A KEGG organism pathway
Organism: Enterobacter sp. YSU (Prokaryotes > Bacteria > Enterobacteria > Enterobacter)
Derived from the reference map by orthology, which does not show that the pathway is active here.
Only part of this genome's gene assignments is listed here.

Genes:
flgB (H2Z33_14260): flagellar basal-body rod protein FlgB [K02387]
flgB (H2Z33_22365): flagellar basal-body rod protein FlgB [K02387]
flgC (H2Z33_14265): flagellar basal-body rod protein FlgC [K02388]
flgC (H2Z33_22360): flagellar basal-body rod protein FlgC [K02388]
flgE (H2Z33_14275): flagellar hook protein FlgE [K02390]
flgE (H2Z33_22350): flagellar hook protein FlgE [K02390]
flgG (H2Z33_14285): flagellar basal-body rod protein FlgG [K02392]
flgG (H2Z33_22340): flagellar basal-body rod protein FlgG [K02392]
flgH (H2Z33_14290): flagellar L-ring protein FlgH [K02393]
flgH (H2Z33_22335): flagellar L-ring protein FlgH [K02393]
flgJ (H2Z33_14300): peptidoglycan hydrolase FlgJ [K02395]
flgJ (H2Z33_22325): peptidoglycan hydrolase FlgJ [K02395]
flgK (H2Z33_14305): flagellar hook-associated protein 1 [K02396]
flgK (H2Z33_22320): flagellar hook-associated protein 1 [K02396]
flgL (H2Z33_14310): flagellar hook-associated protein 3 FlgL [K02397]
flgL (H2Z33_22315): flagellar hook-associated protein 3 FlgL [K02397]
flgM (H2Z33_14250): negative regulator of flagellin synthesis FlgM [K02398]
flgM (H2Z33_22375): negative regulator of flagellin synthesis FlgM [K02398]
flgN (H2Z33_14245): flagellar biosynthesis protein FlgN [K02399]
flgN (H2Z33_22380): flagellar biosynthesis protein FlgN [K02399]
flhA (H2Z33_14115): flagellar biosynthesis protein FlhA [K02400]
flhA (H2Z33_17595): flagellar biosynthesis protein FlhA [K02400]
flhB (H2Z33_14120): flagellar biosynthesis protein FlhB [K02401]
flhB (H2Z33_17590): flagellar biosynthesis protein FlhB [K02401]
flhC (H2Z33_14330): flagellar transcriptional activator FlhC [K02402]
flhC (H2Z33_17505): flagellar transcriptional activator FlhC [K02402]
flhD (H2Z33_14325): flagellar transcriptional activator FlhD [K02403]
flhD (H2Z33_17500): flagellar transcriptional activator FlhD [K02403]
H2Z33_17295: RNA polymerase sigma factor FliA [K02405]
fliD (H2Z33_14230): flagellar hook-associated protein 2 [K02407]
fliD (H2Z33_17285): flagellar hook-associated protein 2 [K02407]
fliE (H2Z33_14145): flagellar hook-basal body complex protein FliE [K02408]
fliE (H2Z33_17260): flagellar hook-basal body complex protein FliE [K02408]
fliF (H2Z33_14150): flagellar M-ring protein FliF [K02409]
fliF (H2Z33_17255): flagellar M-ring protein FliF [K02409]
fliG (H2Z33_14155): flagellar motor switch protein FliG [K02410]
fliG (H2Z33_17250): flagellar motor switch protein FliG [K02410]
fliH (H2Z33_14160): flagellar assembly protein FliH [K02411]
fliH (H2Z33_17245): flagellar assembly protein FliH [K02411]
fliI (H2Z33_14165): flagellum-specific ATP synthase [K02412; EC 7.4.2.8]
fliI (H2Z33_17240): flagellum-specific ATP synthase [K02412; EC 7.4.2.8]
fliJ (H2Z33_14170): flagellar protein FliJ [K02413]
fliJ (H2Z33_17235): flagellar protein FliJ [K02413]
fliL (H2Z33_14180): flagellar protein FliL [K02415]
fliL (H2Z33_17225): flagellar protein FliL [K02415]
fliM (H2Z33_14185): flagellar motor switch protein FliM [K02416]
fliM (H2Z33_17220): flagellar motor switch protein FliM [K02416]
fliN (H2Z33_14190): flagellar motor switch protein FliN [K02417]
fliN (H2Z33_17215): flagellar motor switch protein FliN [K02417]
fliO (H2Z33_14195): flagellar protein FliO/FliZ [K02418]
fliO (H2Z33_17210): flagellar protein FliO/FliZ [K02418]
fliP (H2Z33_14200): flagellar biosynthesis protein FliP [K02419]
fliP (H2Z33_17205): flagellar biosynthesis protein FliP [K02419]
fliQ (H2Z33_14205): flagellar biosynthesis protein FliQ [K02420]
fliQ (H2Z33_17200): flagellar biosynthesis protein FliQ [K02420]
fliR (H2Z33_14210): flagellar biosynthesis protein FliR [K02421]
fliR (H2Z33_17195): flagellar biosynthesis protein FliR [K02421]
fliS (H2Z33_14235): flagellar secretion chaperone FliS [K02422]
fliS (H2Z33_17280): flagellar secretion chaperone FliS [K02422]
fliT (H2Z33_17275): flagellar protein FliT [K02423]
tcyJ (H2Z33_17305): L-cystine transport system substrate-binding protein [K02424]
motA (H2Z33_14335): chemotaxis protein MotA [K02556]
motA (H2Z33_17510): chemotaxis protein MotA [K02556]
motB (H2Z33_14340): chemotaxis protein MotB [K02557]
motB (H2Z33_17515): chemotaxis protein MotB [K02557]
rpoD (H2Z33_11755): RNA polymerase primary sigma factor [K03086]
rpoN (H2Z33_10885): RNA polymerase sigma-54 factor [K03092]

This pathway is Flagellar assembly - Enterobacter sp. YSU.
KEGG pathway enty02040
Class: Cellular Processes > Cell motility
